Quinone Biosynthesis in Saccharomyces cerevisiae S288C
Subsystem of Saccharomyces cerevisiae S288c (NBISweden/workshop_omics_integration), a genome-scale metabolic model of Saccharomyces cerevisiae S288C. It holds 17 reactions and 9 genes.

- 3-(4-Hydroxyphenyl)pyruvate + H+ + NADH => 3 4 Hydroxyphenyl lactate + NAD+ in the mitochondria. 3  4 hydroxyphenyl  lactate formation (EC 1.1.1.222, 1.1.1.237), no gene assigned.
- 3 4 Hydroxyphenyl lactate => Trans 4 Hydroxycinnamate + H2O in the mitochondria. 4 hydroxycinnamate formation (EC 4.2.1.-), no gene assigned.
- Trans 4 Hydroxycinnamate + ATP + CoA => AMP + P coumaroyl CoA + Diphosphate in the mitochondria. P coumaroyl CoA formation (EC 6.2.1.12), no gene assigned.
- CoA + P coumaroyl CoA + H2O + NAD+ => 4 hydroxybenoyl CoA + Acetyl-CoA + H+ + NADH in the mitochondria. 4 hydroxybenzoyl CoA formation, no gene assigned.
- 4 hydroxybenoyl CoA + H2O => 4-Hydroxybenzoate + CoA + H+ in the mitochondria. 4 hydroxybenzoate formation (EC 3.1.2.23), no gene assigned.
- 4-Hydroxybenzoate + All trans Hexaprenyl diphosphate => 3 Hexaprenyl 4 hydroxybenzoate + Diphosphate in the mitochondria. Hydroxybenzoate octaprenyltransferase  mitochondrial (EC 2.5.1.39), encoded by COQ2 [YNR041C].
- 3 Hexaprenyl 4 5 dihydroxybenzoate + S-Adenosyl-L-methionine => 3 Hexaprenyl 4 hydroxy 5 methoxybenzoate + S-Adenosyl-L-homocysteine + H+ in the mitochondria. S adenosyl L methionine3 hexaprenyl 4 5 dihydroxylate O methyltransferase  mitochondrial (EC 2.1.1.114), encoded by COQ8 [YGL119W] and COQ6 [YGR255C] and COQ4 [YDR204W] and COQ3 [YOL096C] and COQ5 [YML110C] and CAT5 [YOR125C] and COQ9 [YLR201C].
- 3 Hexaprenyl 4 hydroxy 5 methoxybenzoate => 2 Hexaprenyl 6 methoxyphenol + CO2 in the mitochondria. 3 Hexaprenyl 4 hydroxy 5 methoxybenzoate decarboxylase  mitochondrial (EC 4.1.1), no gene assigned.
- 2 Hexaprenyl 6 methoxyphenol + O2 => 2 Hexaprenyl 6 methoxy 1 4 benzoquinone + H2O in the mitochondria. 2 Hexaprenyl 6 methoxyphenol monooxygenase  mitochondrial, encoded by COQ8 [YGL119W] and COQ6 [YGR255C] and COQ4 [YDR204W] and COQ3 [YOL096C] and COQ5 [YML110C] and CAT5 [YOR125C] and COQ9 [YLR201C].
- 2 Hexaprenyl 6 methoxy 1 4 benzoquinone + S-Adenosyl-L-methionine => 2 hexaprenyl 3 methyl 6 methoxy 1 4 benzoquinone + S-Adenosyl-L-homocysteine + H+ in the mitochondria. 2 hexaprenyl 6 methoxy 1 4 benzoquinone methyltransferase  mitochondrial, encoded by COQ8 [YGL119W] and COQ6 [YGR255C] and COQ4 [YDR204W] and COQ3 [YOL096C] and COQ5 [YML110C] and CAT5 [YOR125C] and COQ9 [YLR201C].
- 2 hexaprenyl 3 methyl 6 methoxy 1 4 benzoquinone + 0.5 O2 => 2 hexaprenyl 3 methyl 5 hydroxy 6 methoxy 1 4 benzoquinone in the mitochondria. 2 hexaprenyl 3 methyl 6 methoxy 1 4 benzoquinone monooxygenase  mitochondrial, encoded by COQ8 [YGL119W] and COQ6 [YGR255C] and COQ4 [YDR204W] and COQ3 [YOL096C] and COQ5 [YML110C] and CAT5 [YOR125C] and COQ9 [YLR201C].
- 2 hexaprenyl 3 methyl 5 hydroxy 6 methoxy 1 4 benzoquinone + S-Adenosyl-L-methionine => S-Adenosyl-L-homocysteine + H+ + Ubiquinone 6 in the mitochondria. 2 hexaprenyl 3 methyl 5 hydroxy 6 methoxy 1 4 benzoquinone methyltransferase  mitochondrial, encoded by COQ8 [YGL119W] and COQ6 [YGR255C] and COQ4 [YDR204W] and COQ3 [YOL096C] and COQ5 [YML110C] and CAT5 [YOR125C] and COQ9 [YLR201C].
- 3 Hexaprenyl 4 hydroxybenzoate + 0.5 O2 => 3 Hexaprenyl 4 5 dihydroxybenzoate in the cytosol. 3 Hexaprenyl 4 5 dihydroxybenzoate hydroxylase  mitochondrial, no gene assigned.
- Chorismate => 4-Hydroxybenzoate + Pyruvate in the cytosol. Chorismate pyruvate lyase (EC 4.1.3.40), no gene assigned.
- Geranylgeranyl diphosphate + Isopentenyl diphosphate => All trans Pentaprenyl diphosphate + Diphosphate in the cytosol. Geranylgeranyltranstransferase (EC 2.5.1.81), no gene assigned.
- Isopentenyl diphosphate + All trans Pentaprenyl diphosphate => All trans Hexaprenyl diphosphate + Diphosphate in the mitochondria. Trans pentaprenyltranstransferase  mitochondrial (EC 2.5.1.-), encoded by COQ1 [YBR003W].
- 2 Amino 3 carboxymuconate semialdehyde => H2O + H+ + Quinolinate in the cytosol. Quinolinate Synthase  Eukaryotic, no gene assigned.

Genes: COQ8, COQ6, COQ4, COQ3, COQ5, CAT5, COQ9, COQ2, COQ1